filtered-Reactions.tbl (DriesClose/Validation-PaRMMoSaHN): 10-trans-heptadecenoyl-CoA degradation (reductase-dependent, yeast)
Organism: an organism or community that the file does not name
5 reactions and 1 gene.

1. acyl-CoA oxidase (octadecanoyl-CoA), peroxisomal (rxn09475_c0), EC 1.3.3.6
   H+ + O2 + strcoa → H2O2 + (2E)-Octadecenoyl-CoA  (cytosol)
   Genes: KMAKEL_15255

2. acyl-CoA oxidase (hexadecanoyl-CoA), peroxisomal (rxn09476_c0), EC 1.3.3.6
   O2 + Palmitoyl-CoA → H2O2 + (2E)-Hexadecenoyl-CoA  (cytosol)
   Genes: KMAKEL_15255

3. acyl-CoA oxidase (rxn09477_c0), EC 1.3.3.6
   O2 + Myristoyl-CoA → H2O2 + (2E)-Tetradecenoyl-CoA  (cytosol)
   Genes: KMAKEL_15255

4. acyl-CoA oxidase (dodecanoyl-CoA), peroxisomal (rxn09478_c0), EC 1.3.3.6
   O2 + Lauroyl-CoA → H2O2 + (2E)-Dodecenoyl-CoA  (cytosol)
   Genes: KMAKEL_15255

5. acyl-CoA oxidase (decanoyl-CoA), peroxisomal (rxn09479_c0), EC 1.3.3.6
   O2 + Decanoyl-CoA → H2O2 + (2E)-Decenoyl-CoA  (cytosol)
   Genes: KMAKEL_15255